One subsystem of AGORA2 Escherichia coli P0305260 13, a genome-scale metabolic model of Escherichia coli P0305260 13, version 2.01: 14 reactions and 14 genes.

- 5-amino-1-(5-phospho-D-ribosyl)imidazole + H2O → 4-Amino-5-hydroxymethyl-2-methylpyrimidine + glycolaldehyde + 0.5 O2 + phosphate in the cytosol. 4-amino-5-hydroxymethyl-2-methylpyrimidine synthetase, encoded by ECP030526013_RS21440.
- 4-Amino-5-hydroxymethyl-2-methylpyrimidine + ATP → 4-Amino-2-methyl-5-phosphomethylpyrimidine + ADP + H+ in the cytosol. hydroxymethylpyrimidine kinase (ATP) (EC 2.7.1.49), encoded by ECP030526013_RS11600.
- 4-Amino-2-methyl-5-phosphomethylpyrimidine + ATP → 2-Methyl-4-amino-5-hydroxymethylpyrimidine diphosphate + ADP in the cytosol. phosphomethylpyrimidine kinase (EC 2.7.4.7), encoded by 1116087.3.2280_18.peg.
- 2-Methyl-4-amino-5-hydroxymethylpyrimidine diphosphate + 4-Methyl-5-(2-phosphoethyl)-thiazole + H+ → Diphosphate + Thiamin monophosphate in the cytosol. thiamine-phosphate diphosphorylase (EC 2.5.1.3), encoded by ECP030526013_RS21435.
- H2O + Thiamin monophosphate → phosphate + Thiamin in the cytosol. Thiamin Phosphatase (EC 3.1.3.1, 3.1.3.100, 3.1.3.2), no gene assigned.
- ATP + Thiamin → ADP + H+ + Thiamin monophosphate in the cytosol. thiamine kinase (EC 2.7.1.89), encoded by ECP030526013_RS06525.
- ATP + Thiamin monophosphate → ADP + Thiamine diphosphate in the cytosol. thiamine-phosphate kinase (EC 2.7.4.16), encoded by ECP030526013_RS02330.
- 2-Methyl-4-amino-5-hydroxymethylpyrimidine diphosphate + 4-Methyl-5-[2-(phosphonooxy)ethyl]-1,3-thiazole-2-carboxylate + 2 H+ ⇌ CO2 + Diphosphate + Thiamin monophosphate in the cytosol. Thiamine-phosphate diphosphorylase, encoded by 1116087.3.4264_5.peg.
- 5-amino-1-(5-phospho-D-ribosyl)imidazole + H2O + NAD+ → 4-Amino-2-methyl-5-phosphomethylpyrimidine + 2 Formate + 3 H+ + NADH in the cytosol. 4-amino-2-methyl-5-phosphomethylpyrimidine synthetase, no gene assigned.
- 5-amino-1-(5-phospho-D-ribosyl)imidazole + S-Adenosyl-L-methionine → 4-Amino-2-methyl-5-phosphomethylpyrimidine + carbon monoxide + 5-Deoxyadenosine + Formate + 2 H+ + L-methionine in the cytosol. 4-amino-2-methyl-5-phosphomethylpyrimidine synthetase, encoded by 1116087.3.4265_16.peg.
- 4-Methyl-5-(2-hydroxyethyl)-thiazole + ATP → 4-Methyl-5-(2-phosphoethyl)-thiazole + ADP + H+ in the cytosol. hydroxyethylthiazole kinase (EC 2.7.1.50), encoded by ECP030526013_RS11605.
- Adenylyl-[ThiS protein] + S-sulfanylcysteine-[IscS protein] + NADPH ⇌ AMP + HS-[IscS protein] + NADP+ + Thiocarboxy-[ThiS protein] in the cytosol. tRNA uracil 4-sulfurtransferase, encoded by 1116087.3.477_15.peg.
- 1-deoxy-D-xylulose 5-phosphate + Iminoglycine + Thiocarboxy-[ThiS protein] ⇌ 2-[(2R,5Z)-2-Carboxy-4-methylthiazol-5(2H)-ylidene]ethyl phosphate + 2 H2O + H+ + [ThiS protein] in the cytosol. Thiazole synthase, encoded by 1116087.3.4261.peg.
- ATP + L-cysteine + 1-deoxy-D-xylulose 5-phosphate + L-tyrosine → 4-Hydroxy-benzyl alcohol + 4-Methyl-5-(2-phosphoethyl)-thiazole + L-alanine + AMP + CO2 + H2O + H+ + Diphosphate in the cytosol. thiazole phosphate synthesis, encoded by ECP030526013_RS21420 and unknown genes and ECP030526013_RS21430 and unknown gene and ECP030526013_RS21425.

Subsystem: Thiamine metabolism